ecModel_batch (SysBioChalmers/EnzymeConstrained_humanModels): Pantothenate and CoA biosynthesis
Organism: Homo sapiens
52 reactions and 13 genes.

- ATP + pantetheine -> pmet_HMR_4715 in the mitochondria. (arm), encoded by PANK3 or PANK2 or PANK1 or PANK4.
- 0.00013103 prot_Q9H999 [extracellular] + pmet_HMR_4715 [mitochondria] -> ADP [mitochondria] + H+ [mitochondria] + phosphopantetheine [mitochondria]. (No1), encoded by PANK3.
- ATP [mitochondria] + H+ [mitochondria] + phosphopantetheine [mitochondria] + 6.109e-05 prot_Q13057 [extracellular] -> dephospho-CoA [mitochondria] + PPi [mitochondria]. (No1), encoded by COASY.
- ATP [mitochondria] + dephospho-CoA [mitochondria] + 6.109e-05 prot_Q13057 [extracellular] -> ADP [mitochondria] + CoA [mitochondria] + H+ [mitochondria]. (No1), encoded by COASY.
- 0.00013103 prot_Q9BZ23 [extracellular] + pmet_HMR_4715 [mitochondria] -> ADP [mitochondria] + H+ [mitochondria] + phosphopantetheine [mitochondria]. (No2), encoded by PANK2.
- 0.00013103 prot_Q8TE04 [extracellular] + pmet_HMR_4715 [mitochondria] -> ADP [mitochondria] + H+ [mitochondria] + phosphopantetheine [mitochondria]. (No3), encoded by PANK1.
- 0.00013103 prot_Q9NVE7 [extracellular] + pmet_HMR_4715 [mitochondria] -> ADP [mitochondria] + H+ [mitochondria] + phosphopantetheine [mitochondria]. (No4), encoded by PANK4.
- CoA [lysosome] + H2O [lysosome] + 1.1574e-06 prot_P11117 [extracellular] -> dephospho-CoA [lysosome] + Pi [lysosome]. (No1), encoded by ACP2.
- [ACP] + H2O -> apo-[ACP] + H+ + phosphopantetheine in the cytosol. HMR_4498 (EC 3.1.4.14), no gene assigned.
- apo-[ACP] [cytosol] + CoA [cytosol] + 9.9206e-05 prot_Q9NRN7 [extracellular] -> [ACP] [cytosol] + H+ [cytosol] + PAP [cytosol]. (No1), encoded by AASDHPPT.
- ATP [cytosol] + H+ [cytosol] + phosphopantetheine [cytosol] + 6.109e-05 prot_Q13057 [extracellular] -> dephospho-CoA [cytosol] + PPi [cytosol]. (No1), encoded by COASY.
- ATP [cytosol] + dephospho-CoA [cytosol] + 6.109e-05 prot_Q13057 [extracellular] -> ADP [cytosol] + CoA [cytosol] + H+ [cytosol]. (No1), encoded by COASY.
- dephospho-CoA [cytosol] + H2O [cytosol] + 4.2735e-07 prot_P22413 [extracellular] -> AMP [cytosol] + 2 H+ [cytosol] + phosphopantetheine [cytosol]. (No1), encoded by ENPP1.
- dephospho-CoA [cytosol] + PPi [cytosol] + 5.7238e-05 prot_Q13057 [extracellular] -> ATP [cytosol] + H+ [cytosol] + phosphopantetheine [cytosol]. (reversible) (No1), encoded by COASY.
- ATP + pantetheine -> pmet_HMR_4714 in the cytosol. (arm), encoded by PANK3 or PANK2 or PANK1 or PANK4.
- pmet_HMR_4714 [cytosol] + 0.00013103 prot_Q9H999 [extracellular] -> ADP [cytosol] + H+ [cytosol] + phosphopantetheine [cytosol]. (No1), encoded by PANK3.
- pmet_HMR_4714 [cytosol] + 0.00013103 prot_Q9BZ23 [extracellular] -> ADP [cytosol] + H+ [cytosol] + phosphopantetheine [cytosol]. (No2), encoded by PANK2.
- pmet_HMR_4714 [cytosol] + 0.00013103 prot_Q8TE04 [extracellular] -> ADP [cytosol] + H+ [cytosol] + phosphopantetheine [cytosol]. (No3), encoded by PANK1.
- pmet_HMR_4714 [cytosol] + 0.00013103 prot_Q9NVE7 [extracellular] -> ADP [cytosol] + H+ [cytosol] + phosphopantetheine [cytosol]. (No4), encoded by PANK4.
- H+ + N-pantothenoylcysteine -> pmet_HMR_4716 in the cytosol. (arm), encoded by GCDH or SYCE2.
- 2.1044e-05 prot_Q92947 [extracellular] + pmet_HMR_4716 [cytosol] -> CO2 [cytosol] + pantetheine [cytosol]. (No1), encoded by GCDH.
- H2O [cytosol] + pantetheine [cytosol] + 1.6534e-05 prot_O95498 [extracellular] -> cysteamine [cytosol] + pantothenate [cytosol]. (No1), encoded by VNN2.
- cysteamine [cytosol] + pantothenate [cytosol] + 1.6534e-05 prot_O95498 [extracellular] -> H2O [cytosol] + pantetheine [cytosol]. (reversible) (No1), encoded by VNN2.
- ATP + pantothenate -> pmet_HMR_4718 in the cytosol. (arm), encoded by PANK3 or PANK2 or PANK1 or PANK4.
- 0.00013103 prot_Q9H999 [extracellular] + pmet_HMR_4718 [cytosol] -> ADP [cytosol] + D-4-phosphopantothenate [cytosol] + H+ [cytosol]. (No1), encoded by PANK3.
- CTP [cytosol] + cysteine [cytosol] + D-4-phosphopantothenate [cytosol] + 0.00052411 prot_Q9HAB8 [extracellular] -> (R)-4-phosphopantothenoyl-cysteine [cytosol] + CMP [cytosol] + H+ [cytosol] + PPi [cytosol]. (No1), encoded by PPCS.
- (R)-4-phosphopantothenoyl-cysteine [cytosol] + H+ [cytosol] + 9.5785e-05 prot_Q96CD2 [extracellular] -> CO2 [cytosol] + phosphopantetheine [cytosol]. (No1), encoded by PPCDC.
- (R)-4-phosphopantothenoyl-cysteine + ADP + H+ -> pmet_HMR_4730 in the cytosol. (arm), encoded by PANK3 or PANK2 or PANK1 or PANK4.
- 1.0927 prot_Q9H999 [extracellular] + pmet_HMR_4730 [cytosol] -> ATP [cytosol] + N-pantothenoylcysteine [cytosol]. (No1), encoded by PANK3.
- ATP + N-pantothenoylcysteine -> pmet_HMR_4730_REV in the cytosol. (reversible) (arm), encoded by PANK3 or PANK2 or PANK1 or PANK4.
- 0.00013103 prot_Q9H999 [extracellular] + pmet_HMR_4730_REV [cytosol] -> (R)-4-phosphopantothenoyl-cysteine [cytosol] + ADP [cytosol] + H+ [cytosol]. (reversible) (No1), encoded by PANK3.
- 0.00013103 prot_Q9BZ23 [extracellular] + pmet_HMR_4730_REV [cytosol] -> (R)-4-phosphopantothenoyl-cysteine [cytosol] + ADP [cytosol] + H+ [cytosol]. (reversible) (No2), encoded by PANK2.
- 0.00013103 prot_Q8TE04 [extracellular] + pmet_HMR_4730_REV [cytosol] -> (R)-4-phosphopantothenoyl-cysteine [cytosol] + ADP [cytosol] + H+ [cytosol]. (reversible) (No3), encoded by PANK1.
- 0.00013103 prot_Q9NVE7 [extracellular] + pmet_HMR_4730_REV [cytosol] -> (R)-4-phosphopantothenoyl-cysteine [cytosol] + ADP [cytosol] + H+ [cytosol]. (reversible) (No4), encoded by PANK4.
- 1.0927 prot_Q9BZ23 [extracellular] + pmet_HMR_4730 [cytosol] -> ATP [cytosol] + N-pantothenoylcysteine [cytosol]. (No2), encoded by PANK2.
- 1.0927 prot_Q8TE04 [extracellular] + pmet_HMR_4730 [cytosol] -> ATP [cytosol] + N-pantothenoylcysteine [cytosol]. (No3), encoded by PANK1.
- 1.0927 prot_Q9NVE7 [extracellular] + pmet_HMR_4730 [cytosol] -> ATP [cytosol] + N-pantothenoylcysteine [cytosol]. (No4), encoded by PANK4.
- 0.00013103 prot_Q9BZ23 [extracellular] + pmet_HMR_4718 [cytosol] -> ADP [cytosol] + D-4-phosphopantothenate [cytosol] + H+ [cytosol]. (No2), encoded by PANK2.
- 0.00013103 prot_Q8TE04 [extracellular] + pmet_HMR_4718 [cytosol] -> ADP [cytosol] + D-4-phosphopantothenate [cytosol] + H+ [cytosol]. (No3), encoded by PANK1.
- 0.00013103 prot_Q9NVE7 [extracellular] + pmet_HMR_4718 [cytosol] -> ADP [cytosol] + D-4-phosphopantothenate [cytosol] + H+ [cytosol]. (No4), encoded by PANK4.
- pmet_HMR_4716 [cytosol] + 2.1044e-05 prot_Q6PIF2 [extracellular] -> CO2 [cytosol] + pantetheine [cytosol]. (No2), encoded by SYCE2.
- (R)-4-phosphopantothenoyl-cysteine + ADP + H+ -> pmet_HMR_4731 in the mitochondria. (arm), encoded by PANK3 or PANK2 or PANK1 or PANK4.
- 1.0927 prot_Q9H999 [extracellular] + pmet_HMR_4731 [mitochondria] -> ATP [mitochondria] + N-pantothenoylcysteine [mitochondria]. (No1), encoded by PANK3.
- ATP + N-pantothenoylcysteine -> pmet_HMR_4731_REV in the mitochondria. (reversible) (arm), encoded by PANK3 or PANK2 or PANK1 or PANK4.
- 0.00013103 prot_Q9H999 [extracellular] + pmet_HMR_4731_REV [mitochondria] -> (R)-4-phosphopantothenoyl-cysteine [mitochondria] + ADP [mitochondria] + H+ [mitochondria]. (reversible) (No1), encoded by PANK3.
- (R)-4-phosphopantothenoyl-cysteine [mitochondria] + H+ [mitochondria] + 9.5785e-05 prot_Q96CD2 [extracellular] -> CO2 [mitochondria] + phosphopantetheine [mitochondria]. (No1), encoded by PPCDC.
- 0.00013103 prot_Q9BZ23 [extracellular] + pmet_HMR_4731_REV [mitochondria] -> (R)-4-phosphopantothenoyl-cysteine [mitochondria] + ADP [mitochondria] + H+ [mitochondria]. (reversible) (No2), encoded by PANK2.
- 0.00013103 prot_Q8TE04 [extracellular] + pmet_HMR_4731_REV [mitochondria] -> (R)-4-phosphopantothenoyl-cysteine [mitochondria] + ADP [mitochondria] + H+ [mitochondria]. (reversible) (No3), encoded by PANK1.
- 0.00013103 prot_Q9NVE7 [extracellular] + pmet_HMR_4731_REV [mitochondria] -> (R)-4-phosphopantothenoyl-cysteine [mitochondria] + ADP [mitochondria] + H+ [mitochondria]. (reversible) (No4), encoded by PANK4.
- 1.0927 prot_Q9BZ23 [extracellular] + pmet_HMR_4731 [mitochondria] -> ATP [mitochondria] + N-pantothenoylcysteine [mitochondria]. (No2), encoded by PANK2.
- 1.0927 prot_Q8TE04 [extracellular] + pmet_HMR_4731 [mitochondria] -> ATP [mitochondria] + N-pantothenoylcysteine [mitochondria]. (No3), encoded by PANK1.
- 1.0927 prot_Q9NVE7 [extracellular] + pmet_HMR_4731 [mitochondria] -> ATP [mitochondria] + N-pantothenoylcysteine [mitochondria]. (No4), encoded by PANK4.

Genes: COASY, AASDHPPT, PANK3, PANK2, PANK1, PANK4, GCDH, SYCE2, VNN2, PPCS, PPCDC, ENPP1, ACP2